One subsystem of SRR22360817_bin.3 (ParkinsonLab/Chicken_microbiome), a genome-scale metabolic model of an organism or community that the file does not name: 3 reactions and 2 genes.
The model file names no subsystems; reactions are grouped by the subsystem or pathway that their identifiers have in BiGG, VMH, KEGG or MetaCyc, so a group may be only a fragment of its pathway.

reaction | equation | compartment | EC | gene rule | PMID
1-Deoxy-D-xylulose-5-phosphate pyruvate-lyase (carboxylating) | H+ + Pyruvate + Glyceraldehyde3-phosphate → CO2 + 1-deoxy-D-xylulose5-phosphate | cytosol | 2.2.1.7, 4.1.3.37 | k141_180400_501_2354 | -
RXN-9787 | L-Cysteine + a [ThiI sulfur-carrier protein]-L-cysteine → L-Alanine + a ThiI persulfide | cytosol | 2.8.1.7 | k141_60445_5092_6018 | -
RXN-9788 | a ThiI persulfide + Adenylated-ThiS-Proteins + 2 Reducedferredoxin → AMP + a [ThiI sulfur-carrier protein]-L-cysteine + C-terminal Gly-NH-CH(2)-C(O)SH residue + 2 Oxidizedferredoxin | cytosol | 2.8.1.7 | k141_60445_5092_6018 | -

Genes: k141_180400_501_2354, k141_60445_5092_6018

Subsystem: thiazole component of thiamine diphosphate biosynthesis II